Nucleotide metabolism - Sphingomonas sp. FARSPH
KEGG pathway sphf01232
Organism: Sphingomonas sp. FARSPH (Prokaryotes > Bacteria > Alphaproteobacteria > Sphingomonas)
The steps and any description are KEGG's general ones. This genome's genes are matched to them by orthology.
Class: Pathway map

Deoxyribonucleotide biosynthesis, ADP/GDP/CDP/UDP => dATP/dGTP/dCTP/dUTP (module M00053, complete in this genome)
Step 1: ADP => dADP. dADP + Thioredoxin disulfide + H2O <=> Thioredoxin + ADP (R02017, EC 1.17.4.1). Catalysed by ribonucleoside-diphosphate reductase alpha chain: DM480_10410; ribonucleoside-diphosphate reductase beta chain: DM480_10390.
Step 2: dADP <=> dATP. ATP + dADP <=> ADP + dATP (R01137, EC 2.7.4.6). Catalysed by nucleoside-diphosphate kinase: DM480_14740.
Step 3: New starting compound: GDP => dGDP. dGDP + Thioredoxin disulfide + H2O <=> GDP + Thioredoxin (R02019, EC 1.17.4.1). Catalysed by ribonucleoside-diphosphate reductase alpha chain: DM480_10410; ribonucleoside-diphosphate reductase beta chain: DM480_10390.
Step 4: dGDP <=> dGTP. ATP + dGDP <=> ADP + dGTP (R01857, EC 2.7.4.6). Catalysed by nucleoside-diphosphate kinase: DM480_14740.
Step 5: New starting compound: CDP => dCDP. dCDP + Thioredoxin disulfide + H2O <=> Thioredoxin + CDP (R02024, EC 1.17.4.1). Catalysed by ribonucleoside-diphosphate reductase alpha chain: DM480_10410; ribonucleoside-diphosphate reductase beta chain: DM480_10390.
Step 6: dCDP <=> dCTP. ATP + dCDP <=> ADP + dCTP (R02326, EC 2.7.4.6). Catalysed by nucleoside-diphosphate kinase: DM480_14740.
Step 7: New starting compound: UDP <=> dUDP. dUDP + Thioredoxin disulfide + H2O <=> Thioredoxin + UDP (R02018, EC 1.17.4.1). Catalysed by ribonucleoside-diphosphate reductase alpha chain: DM480_10410; ribonucleoside-diphosphate reductase beta chain: DM480_10390.
Step 8: dUDP <=> dUTP. ATP + dUDP <=> ADP + dUTP (R02331, EC 2.7.4.6). Catalysed by nucleoside-diphosphate kinase: DM480_14740.

Pyrimidine deoxyribonucleotide biosynthesis, UDP => dTTP (module M00938, complete in this genome)
Step 1: UDP <=> dUDP. Reaction R02018 (DM480_10410, DM480_10390), as in step 7 of module M00053.
Step 2: dUDP <=> dUTP. Reaction R02331 (DM480_14740), as in step 8 of module M00053.
Step 3: dUTP => dUMP. dUTP + H2O <=> dUMP + Diphosphate (R02100, EC 3.6.1.23). Catalysed by dUTP diphosphatase: DM480_01580.
Step 4: dUMP => dTMP. dUMP + 5,10-Methylenetetrahydrofolate <=> Dihydrofolate + dTMP (R02101, EC 2.1.1.45). Catalysed by thymidylate synthase: DM480_09730.
Step 5: dTMP => dTDP. ATP + dTMP <=> ADP + dTDP (R02094, EC 2.7.4.9). Catalysed by dTMP kinase: tmk (DM480_09860).
Step 6: dTDP <=> dTTP. ATP + dTDP <=> ADP + dTTP (R02093, EC 2.7.4.6). Catalysed by nucleoside-diphosphate kinase: DM480_14740.

Guanine ribonucleotide biosynthesis, IMP => GDP,GTP (module M00050, complete in this genome)
Step 1: IMP => Xanthosine 5'-phosphate. IMP + NAD+ + H2O <=> Xanthosine 5'-phosphate + NADH + H+ (R01130, EC 1.1.1.205). Catalysed by IMP dehydrogenase: DM480_14785.
Step 2: Xanthosine 5'-phosphate => GMP. ATP + Xanthosine 5'-phosphate + Ammonia <=> AMP + Diphosphate + GMP (R01230, EC 6.3.5.2). Catalysed by GMP synthase (glutamine-hydrolysing): DM480_01835. Alternatively: ATP + Xanthosine 5'-phosphate + L-Glutamine + H2O <=> AMP + Diphosphate + GMP + L-Glutamate (R01231, EC 6.3.5.2). Catalysed by GMP synthase (glutamine-hydrolysing): DM480_01835.
Step 3: GMP <=> GDP. ATP + GMP <=> ADP + GDP (R00332, EC 2.7.4.8). Catalysed by guanylate kinase: DM480_10315.
Step 4: GDP <=> GTP. ATP + GDP <=> ADP + GTP (R00330, EC 2.7.4.6). Catalysed by nucleoside-diphosphate kinase: DM480_14740.

Pyrimidine ribonucleotide biosynthesis, UMP => UDP/UTP,CDP/CTP (module M00052, complete in this genome)
Step 1: UMP <=> UDP. ATP + UMP <=> ADP + UDP (R00158, EC 2.7.4.22). Catalysed by uridylate kinase: DM480_13765.
Step 2: UDP <=> UTP. ATP + UDP <=> ADP + UTP (R00156, EC 2.7.4.6). Catalysed by nucleoside-diphosphate kinase: DM480_14740.
Step 3: UTP => CTP. ATP + UTP + Ammonia <=> ADP + Orthophosphate + CTP (R00571, EC 6.3.4.2). Catalysed by CTP synthase: DM480_15115. Alternatively: ATP + UTP + L-Glutamine + H2O <=> ADP + Orthophosphate + CTP + L-Glutamate (R00573, EC 6.3.4.2). Catalysed by CTP synthase: DM480_15115.
Step 4: CTP <=> CDP. ATP + CDP <=> ADP + CTP (R00570, EC 2.7.4.6). Catalysed by nucleoside-diphosphate kinase: DM480_14740.

Adenine ribonucleotide biosynthesis, IMP => ADP,ATP (module M00049, complete in this genome)
Step 1: IMP => N6-(1,2-Dicarboxyethyl)-AMP. GTP + IMP + L-Aspartate <=> GDP + Orthophosphate + N6-(1,2-Dicarboxyethyl)-AMP (R01135, EC 6.3.4.4). Catalysed by adenylosuccinate synthase: DM480_09265.
Step 2: N6-(1,2-Dicarboxyethyl)-AMP => AMP. N6-(1,2-Dicarboxyethyl)-AMP <=> Fumarate + AMP (R01083, EC 4.3.2.2). Catalysed by adenylosuccinate lyase: DM480_03485.
Step 3: AMP <=> ADP. ATP + AMP <=> 2 ADP (R00127, EC 2.7.4.3). Catalysed by adenylate kinase: DM480_01885.
Step 4: ADP <=> ATP. ATP + NDP <=> ADP + Nucleoside triphosphate (R00331, EC 2.7.4.6). Catalysed by nucleoside-diphosphate kinase: DM480_14740.

Further reactions
- Adenosine => Inosine. Adenosine + H2O <=> Inosine + Ammonia (R01560, EC 3.5.4.4). Catalysed by purine-nucleoside/S-methyl-5'-thioadenosine phosphorylase / adenosine deaminase: pgeF (DM480_08360).
- Inosine <=> Hypoxanthine. Inosine + Orthophosphate <=> Hypoxanthine + alpha-D-Ribose 1-phosphate (R01863, EC 2.4.2.1). Catalysed by purine-nucleoside/S-methyl-5'-thioadenosine phosphorylase / adenosine deaminase: pgeF.
- Hypoxanthine => Xanthine. Hypoxanthine + NAD+ + H2O <=> Xanthine + NADH + H+ (R01768, EC 1.17.1.4). Catalysed by xanthine dehydrogenase YagR molybdenum-binding subunit: DM480_04585, DM480_10735; xanthine dehydrogenase YagS FAD-binding subunit: DM480_02155, DM480_04590, DM480_10740; xanthine dehydrogenase YagT iron-sulfur-binding subunit: DM480_02150, DM480_04595, DM480_10745.
- Guanosine <=> Guanine. Guanosine + Orthophosphate <=> Guanine + alpha-D-Ribose 1-phosphate (R02147, EC 2.4.2.1). Catalysed by purine-nucleoside/S-methyl-5'-thioadenosine phosphorylase / adenosine deaminase: pgeF.
- AMP => Adenine. AMP + H2O <=> Adenine + D-Ribose 5-phosphate (R00182, EC 3.2.2.4). Catalysed by AMP nucleosidase: DM480_12315.
- Adenine <=> AMP. AMP + Diphosphate <=> Adenine + 5-Phospho-alpha-D-ribose 1-diphosphate (R00190, EC 2.4.2.7). Catalysed by adenine phosphoribosyltransferase: DM480_03965.
- dGTP => Deoxyguanosine. dGTP + H2O <=> Deoxyguanosine + Triphosphate (R01856, EC 3.1.5.1). Catalysed by dGTPase: DM480_11505.
- dGMP <=> dGDP. ATP + dGMP <=> ADP + dGDP (R02090, EC 2.7.4.8). Catalysed by guanylate kinase: DM480_10315.
- CMP <=> CDP. ATP + CMP <=> ADP + CDP (R00512, EC 2.7.4.25). Catalysed by CMP/dCMP kinase: DM480_10705.
- Cytidine => Uridine. Cytidine + H2O <=> Uridine + Ammonia (R01878, EC 3.5.4.5). Catalysed by cytidine deaminase: DM480_13150.
- dUMP => dUDP. ATP + dUMP <=> ADP + dUDP (R02098, EC 2.7.4.9). Catalysed by dTMP kinase: tmk.
- Deoxyuridine => dUMP. ATP + Deoxyuridine <=> ADP + dUMP (R02099, EC 2.7.1.21). Catalysed by thymidine kinase: DM480_02595.
- dCMP <=> dCDP. ATP + dCMP <=> ADP + dCDP (R01665, EC 2.7.4.25). Catalysed by CMP/dCMP kinase: DM480_10705.
- Deoxycytidine => Deoxyuridine. Deoxycytidine + H2O <=> Deoxyuridine + Ammonia (R02485, EC 3.5.4.5). Catalysed by cytidine deaminase: DM480_13150.
- dCTP => dUTP. dCTP + H2O <=> dUTP + Ammonia (R02325, EC 3.5.4.13). Catalysed by dCTP deaminase: DM480_13140.
- Thymidine => dTMP. ATP + Thymidine <=> ADP + dTMP (R01567, EC 2.7.1.21). Catalysed by thymidine kinase: DM480_02595.
- dTTP => dTMP. dTTP + H2O <=> dTMP + Diphosphate (R11323, EC 3.6.1.9, 3.6.1.-). Catalysed by nucleoside triphosphate diphosphatase: DM480_14555; nucleoside triphosphate pyrophosphatase: maf (DM480_06850), maf (DM480_09585).
- Adenosine <=> Adenine. Adenosine + Orthophosphate <=> Adenine + alpha-D-Ribose 1-phosphate (R01561, EC 2.4.2.1). Catalysed by purine-nucleoside/S-methyl-5'-thioadenosine phosphorylase / adenosine deaminase: pgeF.
- ATP => AMP. ATP + H2O <=> AMP + Diphosphate (R00087, EC 3.6.1.9). Catalysed by nucleoside triphosphate diphosphatase: DM480_14555.
- GTP => GMP. GTP + H2O <=> GMP + Diphosphate (R00426, EC 3.6.1.9). Catalysed by nucleoside triphosphate diphosphatase: DM480_14555.
- UTP => UMP. UTP + H2O <=> UMP + Diphosphate (R00662, EC 3.6.1.9, 3.6.1.-). Catalysed by nucleoside triphosphate diphosphatase: DM480_14555; nucleoside triphosphate pyrophosphatase: maf.
- CTP => CMP. CTP + H2O <=> CMP + Diphosphate (R00515, EC 3.6.1.9, 3.6.1.-). Catalysed by nucleoside triphosphate diphosphatase: DM480_14555; nucleoside triphosphate pyrophosphatase: maf.
- XTP => Xanthosine 5'-phosphate. XTP + H2O <=> Xanthosine 5'-phosphate + Diphosphate (R02720, EC 3.6.1.66). Catalysed by XTP/dITP diphosphohydrolase: rdgB (DM480_03670).
- dIDP <=> dITP. ATP + dIDP <=> ADP + dITP (R03530, EC 2.7.4.6). Catalysed by nucleoside-diphosphate kinase: DM480_14740.
- dITP => 2'-Deoxyinosine 5'-phosphate. dITP + H2O <=> 2'-Deoxyinosine 5'-phosphate + Diphosphate (R03531, EC 3.6.1.66). Catalysed by XTP/dITP diphosphohydrolase: rdgB.
- IDP <=> ITP. ATP + IDP <=> ADP + ITP (R00722, EC 2.7.4.6). Catalysed by nucleoside-diphosphate kinase: DM480_14740.
- dAMP <=> dADP. ATP + dAMP <=> ADP + dADP (R01547, EC 2.7.4.3). Catalysed by adenylate kinase: DM480_01885.

Modules complete in this genome
- Adenine ribonucleotide biosynthesis, IMP => ADP,ATP (M00049)
- Guanine ribonucleotide biosynthesis, IMP => GDP,GTP (M00050)
- Pyrimidine ribonucleotide biosynthesis, UMP => UDP/UTP,CDP/CTP (M00052)
- Deoxyribonucleotide biosynthesis, ADP/GDP/CDP/UDP => dATP/dGTP/dCTP/dUTP (M00053)
- Pyrimidine deoxyribonucleotide biosynthesis, UDP => dTTP (M00938)
